AGORA2 Dorea longicatena DSM 13814: Urea cycle
Organism: Dorea longicatena DSM 13814
6 reactions and 7 genes.

1. N-acetylglutamate synthase, EC 2.3.1.1
   Acetyl-CoA + L-glutamate -> N-acetyl-L-glutamate(2-) + Coenzyme A + proton  (cytosol)
   Genes: 411462.6.2731_19_1.peg or 411462.6.2731_19_1.peg or 411462.6.2732_2.peg

2. Acetylornithine deacetylase, reversible, EC 3.5.1.14, 3.5.1.16
   N(2)-acetyl-L-ornithine + Water <-> Acetate + Ornithine  (cytosol)
   Genes: 411462.6.2729_8.peg or 411462.6.408_8.peg

3. ornithine carbamoyltransferase, EC 2.1.3.3
   Carbamoyl phosphate + Ornithine <-> L-citrulline + proton + hydrogenphosphate  (cytosol)
   Genes: 411462.6.2476_21.peg

4. Ornithine Decarboxylase, EC 4.1.1.17
   proton + Ornithine -> Carbon dioxide + Putrescine  (cytosol)
   Genes: 411462.6.peg.2597

5. N-acetyl-g-glutamyl-phosphate reductase, EC 1.2.1.38
   2-acetamido-5-oxopentanoate + Nicotinamide adenine dinucleotide phosphate + hydrogenphosphate <-> N-acetyl-L-gamma-glutamyl phosphate(3-) + proton + Nicotinamide adenine dinucleotide phosphate - reduced  (cytosol)
   Genes: 411462.6.2730_5.peg

6. L-Glutamate 5-Semialdehyde Dehydratase (Spontaneous)
   L-Glutamate 5-semialdehyde -> 1-Pyrroline-5-carboxylate + Water + proton  (cytosol)